# Cationic antimicrobial peptide (CAMP) resistance - Staphylococcus aureus subsp. aureus ED98
KEGG pathway sad01503
Organism: Staphylococcus aureus subsp. aureus ED98 (Prokaryotes > Bacteria > Bacilli > Staphylococcus)
Projected from a reference pathway through KEGG orthologs, so not all of it need apply to this organism.
Class: Human Diseases > Drug resistance: antimicrobial

## Interactions and regulation (reference wiring, genes placed by orthology)
- Polymyxin B (INN) activates SAAV_0622 [graS].
- dltD binds dltB.
- aur inhibits LL-37.
- SAAV_0624 [vraG] binds SAAV_0623 [vraF].
- dltC binds D-Alanine.

## Genes
- aur (SAAV_2706): zinc metalloproteinase aureolysin [K01401; EC 3.4.24.29]
- SAAV_1625: N-acetylmuramoyl-L-alanine amidase [K01448; EC 3.5.1.28]
- dltA (SAAV_0893): D-alanine--poly(phosphoribitol) ligase subunit 1 [K03367; EC 6.1.1.13]
- dltB (SAAV_0894): DltB protein [K03739]
- dltD (SAAV_0896): DltD protein [K03740]
- SAAV_1738: serine protease HtrA, putative [K04771; EC 3.4.21.107]
- dltC (SAAV_0895): D-alanine--poly(phosphoribitol) ligase subunit 2 [K14188; EC 6.1.1.13]
- fmtC (SAAV_1340): fmtC protein [K14205; EC 2.3.2.3]
- SAAV_0622: sensor histidine kinase [K19077; EC 2.7.13.3]
- SAAV_0623: cationic antimicrobial peptide transport system ATP-binding protein [K19079]
- SAAV_0624: cationic antimicrobial peptide transport system permease protein [K19080]

## Modules complete in this genome
- Cationic antimicrobial peptide (CAMP) resistance, dltABCD operon (M00725)
- Cationic antimicrobial peptide (CAMP) resistance, lysyl-phosphatidylglycerol (L-PG) synthase MprF (M00726)
